One subsystem of AGORA2 Escherichia coli BW2952, a genome-scale metabolic model of Escherichia coli BW2952, version 2.01: 17 reactions and 23 genes.

1. 5aizc decarboxylase, EC 4.1.1.21
   5-amino-1-(5-phospho-D-ribosyl)imidazole-4-carboxylate + H+ → 5-amino-1-(5-phospho-D-ribosyl)imidazole + CO2  (cytosol)
   Genes: (BWG_RS02215 and BWG_RS02210) or BWG_RS02210 or BWG_RS02215

2. 5-Hydroxyisourate amidohydrolase
   5-Hydroxyisourate + H2O ⇌ 5-Hydroxy-2-oxo-4-ureido-2,5-dihydro-1H-imidazole-5-carboxylate + H+  (cytosol)
   Genes: BWG_RS05075 or WP_000126534.1

3. Adenosine Deaminase, EC 3.5.4.4
   Adenosine + H2O + H+ → Inosine + Ammonium  (cytosol)
   Genes: WP_000567490.1 or BWG_RS07950

4. Purine-Nucleoside Phosphorylase (Inosine), EC 2.4.2.1, 2.4.2.15
   Inosine + phosphate ⇌ Hypoxanthine + alpha-D-Ribose 1-phosphate  (cytosol)
   Genes: BWG_RS22665 or BWG_RS11995 or (WP_000084573.1 or WP_000224877.1)

5. Purine-Nucleoside Phosphorylase (Deoxyinosine), EC 2.4.2.1, 2.4.2.4
   Deoxyinosine + phosphate ⇌ 2-Deoxy-D-ribose 1-phosphate + Hypoxanthine  (cytosol)
   Genes: BWG_RS22665 or BWG_RS11995 or (WP_000224877.1 or WP_000084573.1)

6. Purine-Nucleoside Phosphorylase (Deoxyadenosine), EC 2.4.2.1
   2-deoxyadenosine + phosphate ⇌ 2-Deoxy-D-ribose 1-phosphate + Adenine  (cytosol)
   Genes: BWG_RS22665 or BWG_RS11995 or (WP_000084573.1 or WP_000224877.1)

7. Purine-Nucleoside Phosphorylase (Deoxyguanosine), EC 2.4.2.1, 2.4.2.4
   Deoxyguanosine + phosphate ⇌ 2-Deoxy-D-ribose 1-phosphate + Guanine  (cytosol)
   Genes: BWG_RS22665 or BWG_RS11995 or (WP_000224877.1 or WP_000084573.1)

8. Guanine Deaminase, EC 3.5.4.3
   Guanine + H2O + H+ → Ammonium + Xanthine  (cytosol)
   Genes: (WP_001336279.1 or BWG_RS14445) or (WP_000567490.1 or BWG_RS07950)

9. Xanthine phosphoribosyltransferase, reversible, EC 2.4.2.22, 2.4.2.8
   Diphosphate + Xanthosine 5-phosphate ⇌ 5-Phospho-alpha-D-ribose 1-diphosphate + Xanthine  (cytosol)
   Genes: BWG_RS00635 or BWG_RS01215 or WP_001291990.1

10. Xanthine:NAD+ Oxidoreductase, EC 1.17.1.4
   H2O + NAD+ + Xanthine → H+ + NADH + Urate  (cytosol)
   Genes: BWG_RS14360 and BWG_RS14365 and BWG_RS14370

11. Purine-Nucleoside Phosphorylase (Guanosine), EC 2.4.2.1, 2.4.2.15
   Guanosine + phosphate ⇌ Guanine + alpha-D-Ribose 1-phosphate  (cytosol)
   Genes: BWG_RS22665 or BWG_RS11995 or (WP_000224877.1 or WP_000084573.1)

12. Purine nucleoside:orthophosphate ribosyltransferase
   Nebularine + phosphate ⇌ Purine + alpha-D-Ribose 1-phosphate  (cytosol)
   Genes: WP_000224877.1 or WP_000084573.1

13. adenosine hydrolase, EC 3.2.2.8
   Adenosine + H2O → Adenine + D-ribose  (cytosol)
   Genes: BWG_RS10750 or BWG_RS00145

14. allantoinase, EC 3.5.2.5
   Allantoin + H2O → allantoate + H+  (cytosol)
   Genes: BWG_RS02160

15. 5-Nucleotidase (IMP), EC 3.1.3.5, 3.1.3.99
   H2O + IMP → Inosine + phosphate  (cytosol)
   Genes: BWG_RS02010

16. ureidoglycolate dehydrogenase, EC 1.1.1.154
   NAD+ + (-)-Ureidoglycolate → H+ + NADH + Oxalureate  (cytosol)
   Genes: BWG_RS02185 or BWG_RS02185

17. (S)-urdglyc[c]:nad[c]P+ oxidoreductase, EC 1.1.1.154
   NADP+ + (-)-Ureidoglycolate ⇌ H+ + NADPH + Oxalureate  (cytosol)
   Genes: BWG_RS02185 or BWG_RS02185

Genes: BWG_RS02215, BWG_RS02210, BWG_RS05075, WP_000126534.1, WP_000567490.1, BWG_RS07950, BWG_RS10750, BWG_RS00145, BWG_RS02160, WP_001336279.1, BWG_RS14445, BWG_RS02010, WP_000224877.1, WP_000084573.1, BWG_RS22665, BWG_RS11995, BWG_RS02185, BWG_RS00635, BWG_RS01215, WP_001291990.1, BWG_RS14360, BWG_RS14365, BWG_RS14370

Subsystem: Purine catabolism